Glycerophospholipid metabolism in Escherichia coli str. K-12 substr. MG1655 (part 2 of 2)
Subsystem of model_glucose_p_ace_ethanol (bioasp/seed2lp), a genome-scale metabolic model of Escherichia coli str. K-12 substr. MG1655. It holds 248 reactions and 26 genes.
The model file names no subsystems; reactions are grouped by the subsystem or pathway that their identifiers have in BiGG, VMH, KEGG or MetaCyc, so a group may be only a fragment of its pathway.

reaction | equation | compartment | EC | gene rule | PMID
Apolipoprotein N-acyltransferase (phosphatidylethanolamine, periplasm) | Applipoprotein + Phosphatidylethanolamine (dihexadecanoyl, n-C16:0) => 2-Acyl-sn-glycero-3-phosphoethanolamine (n-C16:0) + Lipoprotein | periplasm | - | lnt [b0657] and lpp [b1677] | -
Aldose reductase (acetol) | Acetol cytosol + H+ + NADH => (R)-Propane-1,2-diol + NAD+ | cytosol | - | gldA [b3945] | -
Glycerophosphodiester phosphodiesterase (Glycerophosphocholine) | Sn-Glycero-3-phosphocholine + H2O => Choline + Glycerol 3-phosphate + H+ | cytosol | 3.1.4.46, 3.1.4.2 | ugpQ [b3449] | -
Glycerophosphodiester phosphodiesterase (Glycerophosphocholine) | Sn-Glycero-3-phosphocholine + H2O => Choline + Glycerol 3-phosphate + H+ | periplasm | 3.1.4.46, 3.1.4.2 | glpQ [b2239] | -
Glycerophosphodiester phosphodiesterase (Glycerophosphoserine) | Glycerophosphoserine + H2O => Glycerol 3-phosphate + H+ + L-Serine | cytosol | 3.1.4.46 | ugpQ [b3449] | -
Glycerophosphodiester phosphodiesterase (Glycerophosphoserine) | Glycerophosphoserine + H2O => Glycerol 3-phosphate + H+ + L-Serine | periplasm | 3.1.4.46 | glpQ [b2239] | -
Glycerophosphodiester phosphodiesterase (Glycerophosphoinositol) | Sn-Glycero-3-phospho-1-inositol + H2O => Glycerol 3-phosphate + H+ + Myo-Inositol | cytosol | 3.1.4.44 | ugpQ [b3449] | -
Glycerophosphodiester phosphodiesterase (Glycerophosphoinositol) | Sn-Glycero-3-phospho-1-inositol + H2O => Glycerol 3-phosphate + H+ + Myo-Inositol | periplasm | 3.1.4.44 | glpQ [b2239] | -
Lysophospholipase L2 (2-acylglycerophosphotidate, n-C12:0) | 2-dodecanoyl-sn-glycerol 3-phosphate + H2O => Dodecanoate (n-C12:0) + Glycerol 3-phosphate + 2 H+ | cytosol | 3.1.1.5 | pldB [b3825] | -
Lysophospholipase L2 (2-acylglycerophosphotidate, n-C14:0) | 2-tetradecanoyl-sn-glycerol 3-phosphate + H2O => Glycerol 3-phosphate + 2 H+ + Tetradecanoate (n-C14:0) | cytosol | 3.1.1.5 | pldB [b3825] | -
Lysophospholipase L2 (2-acylglycerophosphotidate, n-C14:1) | 2-tetradec-7-enoyl-sn-glycerol 3-phosphate + H2O => Glycerol 3-phosphate + 2 H+ + Tetradecenoate (n-C14:1) | cytosol | 3.1.1.5 | pldB [b3825] | -
Lysophospholipase L2 (2-acylglycerophosphotidate, n-C16:0) | 2-hexadecanoyl-sn-glycerol 3-phosphate + H2O => Glycerol 3-phosphate + 2 H+ + Hexadecanoate (n-C16:0) | cytosol | 3.1.1.5 | pldB [b3825] | -
Lysophospholipase L2 (2-acylglycerophosphotidate, n-C16:1) | 2-hexadec-9-enoyl-sn-glycerol 3-phosphate + H2O => Glycerol 3-phosphate + 2 H+ + Hexadecenoate (n-C16:1) | cytosol | - | pldB [b3825] | -
Lysophospholipase L2 (2-acylglycerophosphotidate, n-C18:0) | 2-octadecanoyl-sn-glycerol 3-phosphate + H2O => Glycerol 3-phosphate + 2 H+ + Octadecanoate (n-C18:0) | cytosol | 3.1.1.5 | pldB [b3825] | -
Lysophospholipase L2 (2-acylglycerophosphotidate, n-C18:1) | 2-octadec-11-enoyl-sn-glycerol 3-phosphate + H2O => Glycerol 3-phosphate + 2 H+ + Octadecenoate (n-C18:1) | cytosol | - | pldB [b3825] | -
Lysophospholipase L2 (2-acylglycerophosphoethanolamine, n-C12:0) | 2-Acyl-sn-glycero-3-phosphoethanolamine (n-C12:0) + H2O => Dodecanoate (n-C12:0) + Sn-Glycero-3-phosphoethanolamine + H+ | cytosol | - | pldB [b3825] | -
Lysophospholipase L2 (2-acylglycerophosphoethanolamine, n-C14:0) | 2-Acyl-sn-glycero-3-phosphoethanolamine (n-C14:0) + H2O => Sn-Glycero-3-phosphoethanolamine + H+ + Tetradecanoate (n-C14:0) | cytosol | - | pldB [b3825] | -
Lysophospholipase L2 (2-acylglycerophosphoethanolamine, n-C14:1) | 2-Acyl-sn-glycero-3-phosphoethanolamine (n-C14:1) + H2O => Sn-Glycero-3-phosphoethanolamine + H+ + Tetradecenoate (n-C14:1) | cytosol | - | pldB [b3825] | -
Lysophospholipase L2 (2-acylglycerophosphoethanolamine, n-C16:0) | 2-Acyl-sn-glycero-3-phosphoethanolamine (n-C16:0) + H2O => Sn-Glycero-3-phosphoethanolamine + H+ + Hexadecanoate (n-C16:0) | cytosol | 3.1.1.5 | pldB [b3825] | -
Lysophospholipase L2 (2-acylglycerophosphoethanolamine, n-C16:1) | 2-Acyl-sn-glycero-3-phosphoethanolamine (n-C16:1) + H2O => Sn-Glycero-3-phosphoethanolamine + H+ + Hexadecenoate (n-C16:1) | cytosol | - | pldB [b3825] | -
Lysophospholipase L2 (2-acylglycerophosphoethanolamine, n-C18:0) | 2-Acyl-sn-glycero-3-phosphoethanolamine (n-C18:0) + H2O => Sn-Glycero-3-phosphoethanolamine + H+ + Octadecanoate (n-C18:0) | cytosol | 3.1.1.5 | pldB [b3825] | -
Lysophospholipase L2 (2-acylglycerophosphoethanolamine, n-C18:1) | 2-Acyl-sn-glycero-3-phosphoethanolamine (n-C18:1) + H2O => Sn-Glycero-3-phosphoethanolamine + H+ + Octadecenoate (n-C18:1) | cytosol | - | pldB [b3825] | -
Lysophospholipase L2 (2-acylglycerophosphoglycerol, n-C12:0) | 2-Acyl-sn-glycero-3-phosphoglycerol (n-C12:0) + H2O => Dodecanoate (n-C12:0) + Glycerophosphoglycerol + H+ | cytosol | - | pldB [b3825] | -
Lysophospholipase L2 (2-acylglycerophosphoglycerol, n-C14:0) | 2-Acyl-sn-glycero-3-phosphoglycerol (n-C14:0) + H2O => Glycerophosphoglycerol + H+ + Tetradecanoate (n-C14:0) | cytosol | - | pldB [b3825] | -
Lysophospholipase L2 (2-acylglycerophosphoglycerol, n-C14:1) | 2-Acyl-sn-glycero-3-phosphoglycerol (n-C14:1) + H2O => Glycerophosphoglycerol + H+ + Tetradecenoate (n-C14:1) | cytosol | - | pldB [b3825] | -
Lysophospholipase L2 (2-acylglycerophosphoglycerol, n-C16:0) | 2-Acyl-sn-glycero-3-phosphoglycerol (n-C16:0) + H2O => Glycerophosphoglycerol + H+ + Hexadecanoate (n-C16:0) | cytosol | - | pldB [b3825] | -
Lysophospholipase L2 (2-acylglycerophosphoglycerol, n-C16:1) | 2-Acyl-sn-glycero-3-phosphoglycerol (n-C16:1) + H2O => Glycerophosphoglycerol + H+ + Hexadecenoate (n-C16:1) | cytosol | - | pldB [b3825] | -
Lysophospholipase L2 (2-acylglycerophosphoglycerol, n-C18:0) | 2-Acyl-sn-glycero-3-phosphoglycerol (n-C18:0) + H2O => Glycerophosphoglycerol + H+ + Octadecanoate (n-C18:0) | cytosol | - | pldB [b3825] | -
Lysophospholipase L2 (2-acylglycerophosphoglycerol, n-C18:1) | 2-Acyl-sn-glycero-3-phosphoglycerol (n-C18:1) + H2O => Glycerophosphoglycerol + H+ + Octadecenoate (n-C18:1) | cytosol | - | pldB [b3825] | -
Phospholipase A1 (phosphatidylethanolamine, n-C18:1) (periplasm) | H2O + Phosphatidylethanolamine (dioctadec-11-enoyl, n-C18:1) => 2-Acyl-sn-glycero-3-phosphoethanolamine (n-C18:1) + H+ + Octadecenoate (n-C18:1) | periplasm | - | pldA [b3821] | -
Phosphatidylglycerol phosphate phosphatase (periplasm, n-C14:0) | H2O + Phosphatidylglycerophosphate (didodecanoyl, n-C12:0) => Phosphatidylglycerol (didodecanoyl, n-C12:0) + Phosphate | periplasm | 3.1.3.27 | pgpA [b0418] or pgpB [b1278] | -
Cardiolipin synthase (periplasmic, n-C12:0) | 2 Phosphatidylglycerol (didodecanoyl, n-C12:0) <=> Cardiolipin (tetradodecanoyl, n-C12:0) + Glycerol | periplasm | - | clsB [b0789] or clsA [b1249] | -
Cardiolipin hydrolase (periplasm, n-C12:0) | Cardiolipin (tetradodecanoyl, n-C12:0) + H2O => H+ + 1,2-didodecanoyl-sn-glycerol 3-phosphate + Phosphatidylglycerol (didodecanoyl, n-C12:0) | periplasm | - | - | -
Phosphatidate phosphatase (periplasmic, n-C12:0) | H2O + 1,2-didodecanoyl-sn-glycerol 3-phosphate => 1,2-Diacyl-sn-glycerol (didodecanoyl, n-C12:0) + Phosphate | periplasm | - | pgpB [b1278] | -
Phospholipase A2 (phosphatidate, n-C12:0) (periplasm) | H2O + 1,2-didodecanoyl-sn-glycerol 3-phosphate => 1-dodecanoyl-sn-glycerol 3-phosphate + Dodecanoate (n-C12:0) + H+ | periplasm | 3.1.1.4 | pldA [b3821] | -
Lysophospholipase L1 (2-acylglycerophosphotidate, n-C12:0) (periplasm) | 1-dodecanoyl-sn-glycerol 3-phosphate + H2O => Dodecanoate (n-C12:0) + Glycerol 3-phosphate + H+ | periplasm | 3.1.1.5 | tesA [b0494] | -
Phospholipase A1 (phosphatidate, n-C12:0) (periplasm) | H2O + 1,2-didodecanoyl-sn-glycerol 3-phosphate => 2-dodecanoyl-sn-glycerol 3-phosphate + Dodecanoate (n-C12:0) | periplasm | 3.1.1.32 | pldA [b3821] | -
Phospholipase A1 (phosphatidylglycerol, n-C12:0) (periplasm) | H2O + Phosphatidylglycerol (didodecanoyl, n-C12:0) => 2-Acyl-sn-glycero-3-phosphoglycerol (n-C12:0) + Dodecanoate (n-C12:0) + H+ | periplasm | - | pldA [b3821] | -
Phospholipase A2 (phosphatidylglycerol, n-C12:0) (periplasm) | H2O + Phosphatidylglycerol (didodecanoyl, n-C12:0) => 1-Acyl-sn-glycero-3-phosphoglycerol (n-C12:0) + Dodecanoate (n-C12:0) + H+ | periplasm | - | pldA [b3821] | -
Lysophospholipase L1 (2-acylglycerophosphoglycerol, n-C12:0) (periplasm) | 1-Acyl-sn-glycero-3-phosphoglycerol (n-C12:0) + H2O => Dodecanoate (n-C12:0) + Glycerophosphoglycerol + H+ | periplasm | - | tesA [b0494] | -
Glycerophosphodiester phosphodiesterase (Glycerophosphoglycerol) | Glycerophosphoglycerol + H2O => Glycerol 3-phosphate + Glycerol + H+ | periplasm | 3.1.4.46 | glpQ [b2239] | -
Cardiolipin synthase (periplasmic, n-C14:0) | 2 Phosphatidylglycerol (ditetradecanoyl, n-C14:0) <=> Cardiolipin (tetratetradecanoyl, n-C14:0) + Glycerol | periplasm | - | clsA [b1249] or clsB [b0789] | -
Cardiolipin hydrolase (periplasm, n-C14:0) | Cardiolipin (tetratetradecanoyl, n-C14:0) + H2O => H+ + 1,2-ditetradecanoyl-sn-glycerol 3-phosphate + Phosphatidylglycerol (ditetradecanoyl, n-C14:0) | periplasm | - | - | -
Phosphatidate phosphatase (periplasmic, n-C14:0) | H2O + 1,2-ditetradecanoyl-sn-glycerol 3-phosphate => 1,2-Diacyl-sn-glycerol (ditetradecanoyl, n-C14:0) + Phosphate | periplasm | - | pgpB [b1278] | -
Phospholipase A2 (phosphatidate, n-C14:0) (periplasm) | H2O + 1,2-ditetradecanoyl-sn-glycerol 3-phosphate => 1-tetradecanoyl-sn-glycerol 3-phosphate + H+ + Tetradecanoate (n-C14:0) | periplasm | 3.1.1.4 | pldA [b3821] | -
Lysophospholipase L1 (2-acylglycerophosphotidate, n-C14:0) (periplasm) | 1-tetradecanoyl-sn-glycerol 3-phosphate + H2O => Glycerol 3-phosphate + H+ + Tetradecanoate (n-C14:0) | periplasm | 3.1.1.5 | tesA [b0494] | -
Phospholipase A1 (phosphatidate, n-C14:0) (periplasm) | H2O + 1,2-ditetradecanoyl-sn-glycerol 3-phosphate => 2-tetradecanoyl-sn-glycerol 3-phosphate + Tetradecanoate (n-C14:0) | periplasm | 3.1.1.32 | pldA [b3821] | -
Phospholipase A1 (phosphatidylglycerol, n-C14:0) (periplasm) | H2O + Phosphatidylglycerol (ditetradecanoyl, n-C14:0) => 2-Acyl-sn-glycero-3-phosphoglycerol (n-C14:0) + H+ + Tetradecanoate (n-C14:0) | periplasm | - | pldA [b3821] | -
Phospholipase A2 (phosphatidylglycerol, n-C14:0) (periplasm) | H2O + Phosphatidylglycerol (ditetradecanoyl, n-C14:0) => 1-Acyl-sn-glycero-3-phosphoglycerol (n-C14:0) + H+ + Tetradecanoate (n-C14:0) | periplasm | - | pldA [b3821] | -
Lysophospholipase L1 (2-acylglycerophosphoglycerol, n-C14:0) (periplasm) | 1-Acyl-sn-glycero-3-phosphoglycerol (n-C14:0) + H2O => Glycerophosphoglycerol + H+ + Tetradecanoate (n-C14:0) | periplasm | - | tesA [b0494] | -
Cardiolipin synthase (periplasmic, n-C14:1) | 2 Phosphatidylglycerol (ditetradec-7-enoyl, n-C14:1) <=> Cardiolipin (tetratetradec-7-enoyl, n-C14:1) + Glycerol | periplasm | - | clsB [b0789] or clsA [b1249] | -
Cardiolipin hydrolase (periplasm, n-C14:1) | Cardiolipin (tetratetradec-7-enoyl, n-C14:1) + H2O => H+ + 1,2-ditetradec-7-enoyl-sn-glycerol 3-phosphate + Phosphatidylglycerol (ditetradec-7-enoyl, n-C14:1) | periplasm | - | - | -
Phosphatidate phosphatase (periplasmic, n-C14:1) | H2O + 1,2-ditetradec-7-enoyl-sn-glycerol 3-phosphate => 1,2-Diacyl-sn-glycerol (ditetradec-7-enoyl, n-C14:1) + Phosphate | periplasm | - | pgpB [b1278] | -
Phospholipase A2 (phosphatidate, n-C14:1) (periplasm) | H2O + 1,2-ditetradec-7-enoyl-sn-glycerol 3-phosphate => 1-tetradec-7-enoyl-sn-glycerol 3-phosphate + H+ + Tetradecenoate (n-C14:1) | periplasm | 3.1.1.4 | pldA [b3821] | -
Lysophospholipase L1 (2-acylglycerophosphotidate, n-C14:1) (periplasm) | 1-tetradec-7-enoyl-sn-glycerol 3-phosphate + H2O => Glycerol 3-phosphate + H+ + Tetradecenoate (n-C14:1) | periplasm | 3.1.1.5 | tesA [b0494] | -
Phospholipase A1 (phosphatidate, n-C14:1) (periplasm) | H2O + 1,2-ditetradec-7-enoyl-sn-glycerol 3-phosphate => 2-tetradec-7-enoyl-sn-glycerol 3-phosphate + Tetradecenoate (n-C14:1) | periplasm | 3.1.1.32 | pldA [b3821] | -
Phospholipase A1 (phosphatidylglycerol, n-C14:1) (periplasm) | H2O + Phosphatidylglycerol (ditetradec-7-enoyl, n-C14:1) => 2-Acyl-sn-glycero-3-phosphoglycerol (n-C14:1) + H+ + Tetradecenoate (n-C14:1) | periplasm | - | pldA [b3821] | -
Phospholipase A2 (phosphatidylglycerol, n-C14:1) (periplasm) | H2O + Phosphatidylglycerol (ditetradec-7-enoyl, n-C14:1) => 1-Acyl-sn-glycero-3-phosphoglycerol (n-C14:1) + H+ + Tetradecenoate (n-C14:1) | periplasm | - | pldA [b3821] | -
Lysophospholipase L1 (2-acylglycerophosphoglycerol, n-C14:1) (periplasm) | 1-Acyl-sn-glycero-3-phosphoglycerol (n-C14:1) + H2O => Glycerophosphoglycerol + H+ + Tetradecenoate (n-C14:1) | periplasm | - | tesA [b0494] | -
Cardiolipin synthase (periplasmic, n-C16:0) | 2 Phosphatidylglycerol (dihexadecanoyl, n-C16:0) <=> Cardiolipin (tetrahexadecanoyl, n-C16:0) + Glycerol | periplasm | - | clsB [b0789] or clsA [b1249] | -
Cardiolipin hydrolase (periplasm, n-C16:0) | Cardiolipin (tetrahexadecanoyl, n-C16:0) + H2O => H+ + 1,2-dihexadecanoyl-sn-glycerol 3-phosphate + Phosphatidylglycerol (dihexadecanoyl, n-C16:0) | periplasm | - | - | -
Phosphatidate phosphatase (periplasmic, n-C16:0) | H2O + 1,2-dihexadecanoyl-sn-glycerol 3-phosphate => 1,2-Diacyl-sn-glycerol (dihexadecanoyl, n-C16:0) + Phosphate | periplasm | 3.1.3.4 | pgpB [b1278] | -
Phospholipase A2 (phosphatidate, n-C16:0) (periplasm) | H2O + 1,2-dihexadecanoyl-sn-glycerol 3-phosphate => 1-hexadecanoyl-sn-glycerol 3-phosphate + H+ + Hexadecanoate (n-C16:0) | periplasm | 3.1.1.4 | pldA [b3821] | -
Lysophospholipase L1 (2-acylglycerophosphotidate, n-C16:0) (periplasm) | 1-hexadecanoyl-sn-glycerol 3-phosphate + H2O => Glycerol 3-phosphate + H+ + Hexadecanoate (n-C16:0) | periplasm | 3.1.1.5 | tesA [b0494] | -
Phospholipase A1 (phosphatidate, n-C16:0) (periplasm) | H2O + 1,2-dihexadecanoyl-sn-glycerol 3-phosphate => 2-hexadecanoyl-sn-glycerol 3-phosphate + Hexadecanoate (n-C16:0) | periplasm | 3.1.1.32 | pldA [b3821] | -
Apolipoprotein N-acyltransferase (phosphatidylglycerol, periplasm) | Applipoprotein + Phosphatidylglycerol (dihexadecanoyl, n-C16:0) => 2-Acyl-sn-glycero-3-phosphoglycerol (n-C16:0) + Lipoprotein | periplasm | - | lnt [b0657] and lpp [b1677] | -
Phospholipase A1 (phosphatidylglycerol, n-C16:0) (periplasm) | H2O + Phosphatidylglycerol (dihexadecanoyl, n-C16:0) => 2-Acyl-sn-glycero-3-phosphoglycerol (n-C16:0) + H+ + Hexadecanoate (n-C16:0) | periplasm | - | pldA [b3821] | -
Phospholipase A2 (phosphatidylglycerol, n-C16:0) (periplasm) | H2O + Phosphatidylglycerol (dihexadecanoyl, n-C16:0) => 1-Acyl-sn-glycero-3-phosphoglycerol (n-C16:0) + H+ + Hexadecanoate (n-C16:0) | periplasm | - | pldA [b3821] | -
Lysophospholipase L1 (2-acylglycerophosphoglycerol, n-C16:0) (periplasm) | 1-Acyl-sn-glycero-3-phosphoglycerol (n-C16:0) + H2O => Glycerophosphoglycerol + H+ + Hexadecanoate (n-C16:0) | periplasm | - | tesA [b0494] | -
Cardiolipin synthase (periplasmic, n-C16:1) | 2 Phosphatidylglycerol (dihexadec-9-enoyl, n-C16:1) <=> Cardiolipin (tetrahexadec-9-enoyl, n-C16:1) + Glycerol | periplasm | - | clsA [b1249] or clsB [b0789] | -
Cardiolipin hydrolase (periplasm, n-C16:1) | Cardiolipin (tetrahexadec-9-enoyl, n-C16:1) + H2O => H+ + 1,2-dihexadec-9-enoyl-sn-glycerol 3-phosphate + Phosphatidylglycerol (dihexadec-9-enoyl, n-C16:1) | periplasm | - | - | -
Phosphatidate phosphatase (periplasmic, n-C16:1) | H2O + 1,2-dihexadec-9-enoyl-sn-glycerol 3-phosphate => 1,2-Diacyl-sn-glycerol (dihexadec-9-enoyl, n-C16:1) + Phosphate | periplasm | - | pgpB [b1278] | -
Phospholipase A2 (phosphatidate, n-C16:1) (periplasm) | H2O + 1,2-dihexadec-9-enoyl-sn-glycerol 3-phosphate => 1-hexadec-9-enoyl-sn-glycerol 3-phosphate + H+ + Hexadecenoate (n-C16:1) | periplasm | - | pldA [b3821] | -
Lysophospholipase L1 (2-acylglycerophosphotidate, n-C16:1) (periplasm) | 1-hexadec-9-enoyl-sn-glycerol 3-phosphate + H2O => Glycerol 3-phosphate + H+ + Hexadecenoate (n-C16:1) | periplasm | - | tesA [b0494] | -
Phospholipase A1 (phosphatidate, n-C16:1) (periplasm) | H2O + 1,2-dihexadec-9-enoyl-sn-glycerol 3-phosphate => 2-hexadec-9-enoyl-sn-glycerol 3-phosphate + Hexadecenoate (n-C16:1) | periplasm | - | pldA [b3821] | -
Phospholipase A1 (phosphatidylglycerol, n-C16:1) (periplasm) | H2O + Phosphatidylglycerol (dihexadec-9-enoyl, n-C16:1) => 2-Acyl-sn-glycero-3-phosphoglycerol (n-C16:1) + H+ + Hexadecenoate (n-C16:1) | periplasm | - | pldA [b3821] | -
Phospholipase A2 (phosphatidylglycerol, n-C16:1) (periplasm) | H2O + Phosphatidylglycerol (dihexadec-9-enoyl, n-C16:1) => 1-Acyl-sn-glycero-3-phosphoglycerol (n-C16:1) + H+ + Hexadecenoate (n-C16:1) | periplasm | - | pldA [b3821] | -
Lysophospholipase L1 (2-acylglycerophosphoglycerol, n-C16:1) (periplasm) | 1-Acyl-sn-glycero-3-phosphoglycerol (n-C16:1) + H2O => Glycerophosphoglycerol + H+ + Hexadecenoate (n-C16:1) | periplasm | - | tesA [b0494] | -
Cardiolipin synthase (periplasmic, n-C18:0) | 2 Phosphatidylglycerol (dioctadecanoyl, n-C18:0) <=> Cardiolipin (tetraoctadecanoyl, n-C18:0) + Glycerol | periplasm | - | clsB [b0789] or clsA [b1249] | -
Cardiolipin hydrolase (periplasm, n-C18:0) | Cardiolipin (tetraoctadecanoyl, n-C18:0) + H2O => H+ + 1,2-dioctadecanoyl-sn-glycerol 3-phosphate + Phosphatidylglycerol (dioctadecanoyl, n-C18:0) | periplasm | - | - | -
Phosphatidate phosphatase (periplasmic, n-C18:0) | H2O + 1,2-dioctadecanoyl-sn-glycerol 3-phosphate => 1,2-Diacyl-sn-glycerol (dioctadecanoyl, n-C18:0) + Phosphate | periplasm | - | pgpB [b1278] | -
Phospholipase A2 (phosphatidate, n-C18:0) (periplasm) | H2O + 1,2-dioctadecanoyl-sn-glycerol 3-phosphate => 1-octadecanoyl-sn-glycerol 3-phosphate + H+ + Octadecanoate (n-C18:0) | periplasm | 3.1.1.4 | pldA [b3821] | -
Lysophospholipase L1 (2-acylglycerophosphotidate, n-C18:0) (periplasm) | 1-octadecanoyl-sn-glycerol 3-phosphate + H2O => Glycerol 3-phosphate + H+ + Octadecanoate (n-C18:0) | periplasm | 3.1.1.5 | tesA [b0494] | -
Phospholipase A1 (phosphatidate, n-C18:0) (periplasm) | H2O + 1,2-dioctadecanoyl-sn-glycerol 3-phosphate => 2-octadecanoyl-sn-glycerol 3-phosphate + Octadecanoate (n-C18:0) | periplasm | 3.1.1.32 | pldA [b3821] | -
Phospholipase A1 (phosphatidylglycerol, n-C18:0) (periplasm) | H2O + Phosphatidylglycerol (dioctadecanoyl, n-C18:0) => 2-Acyl-sn-glycero-3-phosphoglycerol (n-C18:0) + H+ + Octadecanoate (n-C18:0) | periplasm | - | pldA [b3821] | -
Phospholipase A2 (phosphatidylglycerol, n-C18:0) (periplasm) | H2O + Phosphatidylglycerol (dioctadecanoyl, n-C18:0) => 1-Acyl-sn-glycero-3-phosphoglycerol (n-C18:0) + H+ + Octadecanoate (n-C18:0) | periplasm | - | pldA [b3821] | -
Lysophospholipase L1 (2-acylglycerophosphoglycerol, n-C18:0) (periplasm) | 1-Acyl-sn-glycero-3-phosphoglycerol (n-C18:0) + H2O => Glycerophosphoglycerol + H+ + Octadecanoate (n-C18:0) | periplasm | - | tesA [b0494] | -
Cardiolipin synthase (periplasmic, n-C18:1) | 2 Phosphatidylglycerol (dioctadec-11-enoyl, n-C18:1) <=> Cardiolipin (tetraoctadec-11-enoyl, n-C18:1) + Glycerol | periplasm | - | clsB [b0789] or clsA [b1249] | -
Cardiolipin hydrolase (periplasm, n-C18:1) | Cardiolipin (tetraoctadec-11-enoyl, n-C18:1) + H2O => H+ + 1,2-dioctadec-11-enoyl-sn-glycerol 3-phosphate + Phosphatidylglycerol (dioctadec-11-enoyl, n-C18:1) | periplasm | - | - | -
Phosphatidate phosphatase (periplasmic, n-C18:1) | H2O + 1,2-dioctadec-11-enoyl-sn-glycerol 3-phosphate => 1,2-Diacyl-sn-glycerol (dioctadec-11-enoyl, n-C18:1) + Phosphate | periplasm | - | pgpB [b1278] | -
Phospholipase A2 (phosphatidate, n-C18:1) (periplasm) | H2O + 1,2-dioctadec-11-enoyl-sn-glycerol 3-phosphate => 1-octadec-11-enoyl-sn-glycerol 3-phosphate + H+ + Octadecenoate (n-C18:1) | periplasm | - | pldA [b3821] | -
Lysophospholipase L1 (2-acylglycerophosphotidate, n-C18:1) (periplasm) | 1-octadec-11-enoyl-sn-glycerol 3-phosphate + H2O => Glycerol 3-phosphate + H+ + Octadecenoate (n-C18:1) | periplasm | - | tesA [b0494] | -
Phospholipase A1 (phosphatidate, n-C18:1) (periplasm) | H2O + 1,2-dioctadec-11-enoyl-sn-glycerol 3-phosphate => 2-octadec-11-enoyl-sn-glycerol 3-phosphate + Octadecenoate (n-C18:1) | periplasm | - | pldA [b3821] | -
Phospholipase A1 (phosphatidylglycerol, n-C18:1) (periplasm) | H2O + Phosphatidylglycerol (dioctadec-11-enoyl, n-C18:1) => 2-Acyl-sn-glycero-3-phosphoglycerol (n-C18:1) + H+ + Octadecenoate (n-C18:1) | periplasm | - | pldA [b3821] | -
Phospholipase A2 (phosphatidylglycerol, n-C18:1) (periplasm) | H2O + Phosphatidylglycerol (dioctadec-11-enoyl, n-C18:1) => 1-Acyl-sn-glycero-3-phosphoglycerol (n-C18:1) + H+ + Octadecenoate (n-C18:1) | periplasm | - | pldA [b3821] | -
Lysophospholipase L1 (2-acylglycerophosphoglycerol, n-C18:1) (periplasm) | 1-Acyl-sn-glycero-3-phosphoglycerol (n-C18:1) + H2O => Glycerophosphoglycerol + H+ + Octadecenoate (n-C18:1) | periplasm | - | tesA [b0494] | -
Phosphatidylglycerol phosphate phosphatase (periplasm, n-C14:0) | H2O + Phosphatidylglycerophosphate (ditetradecanoyl, n-C14:0) => Phosphatidylglycerol (ditetradecanoyl, n-C14:0) + Phosphate | periplasm | - | pgpA [b0418] or pgpB [b1278] | -
Phosphatidylglycerol phosphate phosphatase (periplasm, n-C14:1) | H2O + Phosphatidylglycerophosphate (ditetradec-7-enoyl, n-C14:1) => Phosphatidylglycerol (ditetradec-7-enoyl, n-C14:1) + Phosphate | periplasm | - | pgpA [b0418] or pgpB [b1278] | -
Phosphatidylglycerol phosphate phosphatase (periplasm, n-C16:0) | H2O + Phosphatidylglycerophosphate (dihexadecanoyl, n-C16:0) => Phosphatidylglycerol (dihexadecanoyl, n-C16:0) + Phosphate | periplasm | 3.1.3.27 | pgpA [b0418] or pgpB [b1278] | -
Phosphatidylglycerol phosphate phosphatase (periplasm, n-C16:1) | H2O + Phosphatidylglycerophosphate (dihexadec-9-enoyl, n-C16:1) => Phosphatidylglycerol (dihexadec-9-enoyl, n-C16:1) + Phosphate | periplasm | 3.1.3.27 | pgpA [b0418] or pgpB [b1278] | -
Phosphatidylglycerol phosphate phosphatase (periplasm, n-C18:0) | H2O + Phosphatidylglycerophosphate (dioctadecanoyl, n-C18:0) => Phosphatidylglycerol (dioctadecanoyl, n-C18:0) + Phosphate | periplasm | 3.1.3.27 | pgpA [b0418] or pgpB [b1278] | -
Phosphatidylglycerol phosphate phosphatase (periplasm, n-C18:1) | H2O + Phosphatidylglycerophosphate (dioctadec-11-enoyl, n-C18:1) => Phosphatidylglycerol (dioctadec-11-enoyl, n-C18:1) + Phosphate | periplasm | 3.1.3.27 | pgpA [b0418] or pgpB [b1278] | -
Phospholipase A2 (phosphatidylethanolamine, n-C12:0) (periplasm) | H2O + Phosphatidylethanolamine (didodecanoyl, n-C12:0) => 1-Acyl-sn-glycero-3-phosphoethanolamine (n-C12:0) + Dodecanoate (n-C12:0) + H+ | periplasm | - | pldA [b3821] | -
Lysophospholipase L1 (2-acylglycerophosphoethanolamine, n-C12:0) (periplasm) | 1-Acyl-sn-glycero-3-phosphoethanolamine (n-C12:0) + H2O => Dodecanoate (n-C12:0) + Sn-Glycero-3-phosphoethanolamine + H+ | periplasm | - | tesA [b0494] | -
Glycerophosphodiester phosphodiesterase (Glycerophosphoethanolamine) | Sn-Glycero-3-phosphoethanolamine + H2O => Ethanolamine + Glycerol 3-phosphate + H+ | periplasm | 3.1.4.46, 3.1.4.2 | glpQ [b2239] | -
Phospholipase A2 (phosphatidylethanolamine, n-C14:0) (periplasm) | H2O + Phosphatidylethanolamine (ditetradecanoyl, n-C14:0) => 1-Acyl-sn-glycero-3-phosphoethanolamine (n-C14:0) + H+ + Tetradecanoate (n-C14:0) | periplasm | - | pldA [b3821] | -
Lysophospholipase L1 (2-acylglycerophosphoethanolamine, n-C14:0) (periplasm) | 1-Acyl-sn-glycero-3-phosphoethanolamine (n-C14:0) + H2O => Sn-Glycero-3-phosphoethanolamine + H+ + Tetradecanoate (n-C14:0) | periplasm | - | tesA [b0494] | -
Phospholipase A2 (phosphatidylethanolamine, n-C14:1) (periplasm) | H2O + Phosphatidylethanolamine (ditetradec-7-enoyl, n-C14:1) => 1-Acyl-sn-glycero-3-phosphoethanolamine (n-C14:1) + H+ + Tetradecenoate (n-C14:1) | periplasm | - | pldA [b3821] | -
Lysophospholipase L1 (2-acylglycerophosphoethanolamine, n-C14:1) (periplasm) | 1-Acyl-sn-glycero-3-phosphoethanolamine (n-C14:1) + H2O => Sn-Glycero-3-phosphoethanolamine + H+ + Tetradecenoate (n-C14:1) | periplasm | - | tesA [b0494] | -
Phospholipase A2 (phosphatidylethanolamine, n-C16:0) (periplasm) | H2O + Phosphatidylethanolamine (dihexadecanoyl, n-C16:0) => 1-Acyl-sn-glycero-3-phosphoethanolamine (n-C16:0) + H+ + Hexadecanoate (n-C16:0) | periplasm | - | pldA [b3821] | -
Lysophospholipase L1 (2-acylglycerophosphoethanolamine, n-C16:0) (periplasm) | 1-Acyl-sn-glycero-3-phosphoethanolamine (n-C16:0) + H2O => Sn-Glycero-3-phosphoethanolamine + H+ + Hexadecanoate (n-C16:0) | periplasm | - | tesA [b0494] | -
Phospholipase A2 (phosphatidylethanolamine, n-C16:1) (periplasm) | H2O + Phosphatidylethanolamine (dihexadec-9enoyl, n-C16:1) => 1-Acyl-sn-glycero-3-phosphoethanolamine (n-C16:1) + H+ + Hexadecenoate (n-C16:1) | periplasm | - | pldA [b3821] | -
Lysophospholipase L1 (2-acylglycerophosphoethanolamine, n-C16:1) (periplasm) | 1-Acyl-sn-glycero-3-phosphoethanolamine (n-C16:1) + H2O => Sn-Glycero-3-phosphoethanolamine + H+ + Hexadecenoate (n-C16:1) | periplasm | - | tesA [b0494] | -
Phospholipase A2 (phosphatidylethanolamine, n-C18:0) (periplasm) | H2O + Phosphatidylethanolamine (dioctadecanoyl, n-C18:0) => 1-Acyl-sn-glycero-3-phosphoethanolamine (n-C18:0) + H+ + Octadecanoate (n-C18:0) | periplasm | - | pldA [b3821] | -
Lysophospholipase L1 (2-acylglycerophosphoethanolamine, n-C18:0) (periplasm) | 1-Acyl-sn-glycero-3-phosphoethanolamine (n-C18:0) + H2O => Sn-Glycero-3-phosphoethanolamine + H+ + Octadecanoate (n-C18:0) | periplasm | - | tesA [b0494] | -
Phospholipase A2 (phosphatidylethanolamine, n-C18:1) (periplasm) | H2O + Phosphatidylethanolamine (dioctadec-11-enoyl, n-C18:1) => 1-Acyl-sn-glycero-3-phosphoethanolamine (n-C18:1) + H+ + Octadecenoate (n-C18:1) | periplasm | - | pldA [b3821] | -
Lysophospholipase L1 (2-acylglycerophosphoethanolamine, n-C18:1) (periplasm) | 1-Acyl-sn-glycero-3-phosphoethanolamine (n-C18:1) + H2O => Sn-Glycero-3-phosphoethanolamine + H+ + Octadecenoate (n-C18:1) | periplasm | - | tesA [b0494] | -
Phospholipase A1 (phosphatidylethanolamine, n-C12:0) (periplasm) | H2O + Phosphatidylethanolamine (didodecanoyl, n-C12:0) => 2-Acyl-sn-glycero-3-phosphoethanolamine (n-C12:0) + Dodecanoate (n-C12:0) + H+ | periplasm | - | pldA [b3821] | -
Phospholipase A1 (phosphatidylethanolamine, n-C14:0) (periplasm) | H2O + Phosphatidylethanolamine (ditetradecanoyl, n-C14:0) => 2-Acyl-sn-glycero-3-phosphoethanolamine (n-C14:0) + H+ + Tetradecanoate (n-C14:0) | periplasm | - | pldA [b3821] | -
Phospholipase A1 (phosphatidylethanolamine, n-C14:1) (periplasm) | H2O + Phosphatidylethanolamine (ditetradec-7-enoyl, n-C14:1) => 2-Acyl-sn-glycero-3-phosphoethanolamine (n-C14:1) + H+ + Tetradecenoate (n-C14:1) | periplasm | - | pldA [b3821] | -
Phospholipase A1 (phosphatidylethanolamine, n-C16:0) (periplasm) | H2O + Phosphatidylethanolamine (dihexadecanoyl, n-C16:0) => 2-Acyl-sn-glycero-3-phosphoethanolamine (n-C16:0) + H+ + Hexadecanoate (n-C16:0) | periplasm | 3.1.1.32 | pldA [b3821] | -
Phospholipase A1 (phosphatidylethanolamine, n-C16:1) (periplasm) | H2O + Phosphatidylethanolamine (dihexadec-9enoyl, n-C16:1) => 2-Acyl-sn-glycero-3-phosphoethanolamine (n-C16:1) + H+ + Hexadecenoate (n-C16:1) | periplasm | - | pldA [b3821] | -
Phospholipase A1 (phosphatidylethanolamine, n-C18:0) (periplasm) | H2O + Phosphatidylethanolamine (dioctadecanoyl, n-C18:0) => 2-Acyl-sn-glycero-3-phosphoethanolamine (n-C18:0) + H+ + Octadecanoate (n-C18:0) | periplasm | 3.1.1.32 | pldA [b3821] | -